Ochrobactrum_A_rhizosphaerae_MAG_03_testmultiplegenomes (TheMEMOLab/SalmonMicrobialGenomeAtlas_SMGA): Peptidoglycan biosynthesis
Organism: an organism or community that the file does not name
6 reactions and 4 genes.
The model file names no subsystems; reactions are grouped by the subsystem or pathway that their identifiers have in BiGG, VMH, KEGG or MetaCyc, so a group may be only a fragment of its pathway.

- ATP + D-Alanyl-D-alanine + UDP-N-acetylmuramoyl-L-alanyl-gamma-D-glutamyl-L-lysine => H+ + ADP + Phosphate + UDP-N-acetylmuramoyl-L-alanyl-gamma-D-glutamyl-L-lysyl-D-alanyl-D-alanine in the cytosol. UDP N acetylmuramoyl L alanyl D glutamyl L lysine alanyl D alanine (EC 6.3.2.10), encoded by Ochrobactrum_A_rhizosphaerae_MAG_03__testmultiplegenomes.RAST.CDS.3191.
- UDP-N-acetylmuramoyl-L-alanyl-gamma-D-glutamyl-L-lysyl-D-alanyl-D-alanine + Undecaprenyl phosphate <=> UMP + Undecaprenyl-diphospho-N-acetylmuramoyl-L-alanyl-gamma-D-glutamyl-L-lysyl-D-alanyl-D-alanine in the cytosol. UDPMurAcoyl L Ala D gamma Glu L Lys D Ala D Ala undecaprenyl phosphate phospho N acetylmuramoyl pentapeptide transferase (EC 2.7.8.13), encoded by Ochrobactrum_A_rhizosphaerae_MAG_03__testmultiplegenomes.RAST.CDS.3192.
- UDP-N-acetyl-D-glucosamine + Undecaprenyl-diphospho-N-acetylmuramoyl-L-alanyl-gamma-D-glutamyl-L-lysyl-D-alanyl-D-alanine <=> UDP + Undecaprenyl-diphospho-N-acetylmuramoyl-(N-acetylglucosamine)-L-alanyl-gamma-D-glutamyl-L-lysyl-D-alanyl-D-alanine in the cytosol. UDP N acetyl D glucosamine N acetyl alpha D muramyloyl L Ala gamma D Glu L Lys D Ala D Ala diphosphoundecaprenol 4 beta N acetylglucosaminlytransferase (EC 2.4.1.227), encoded by Ochrobactrum_A_rhizosphaerae_MAG_03__testmultiplegenomes.RAST.CDS.3195.
- UDP-N-acetylmuramoyl-L-alanyl-D-glutamyl-meso-2,6-diaminopimeloyl-D-alanyl-D-alanine + Undecaprenyl phosphate <=> UMP + Undecaprenyl-diphospho-N-acetylmuramoyl-L-alanyl-D-glutamyl-meso-2,6-diaminopimeloyl-D-alanyl-D-alanine in the cytosol. UDP N acetylmuramoyl L alanyl gamma D glutamyl meso 2 6 diaminopimeloyl D alanyl D alanine undecaprenyl phosphate phospho N acetylmuramoyl pentapeptide transferase (EC 2.7.8.13), encoded by Ochrobactrum_A_rhizosphaerae_MAG_03__testmultiplegenomes.RAST.CDS.3192.
- UDP-N-acetyl-D-glucosamine + Undecaprenyl-diphospho-N-acetylmuramoyl-L-alanyl-D-glutamyl-meso-2,6-diaminopimeloyl-D-alanyl-D-alanine <=> UDP + Undecaprenyl-diphospho-N-acetylmuramoyl-(N-acetylglucosamine)-L-ala-D-glu-meso-2,6-diaminopimeloyl-D-ala-D-ala in the cytosol. UDP N acetyl D glucosamine undecaprenyl diphospho N acetylmuramoyl L alanyl gamma D glutamyl meso 2 6 diaminopimeloyl D alanyl D alanine 4 beta N acetylglucosaminlytransferase (EC 2.4.1.227), encoded by Ochrobactrum_A_rhizosphaerae_MAG_03__testmultiplegenomes.RAST.CDS.3195.
- H2O + Undecaprenyl diphosphate => 2 H+ + Phosphate + Undecaprenyl phosphate in the cytosol. undecaprenyl diphosphate phosphohydrolase (EC 3.6.1.27), encoded by Ochrobactrum_A_rhizosphaerae_MAG_03__testmultiplegenomes.RAST.CDS.841.